A KEGG organism pathway
Organism: Pseudarthrobacter sp. Fe7 (Prokaryotes > Bacteria > Actinomycetota > Pseudarthrobacter)
Genes are placed on KEGG's reference pathway by orthology. The organism may not use every step.
Only part of this genome's gene assignments is listed here.

Reaction sequence 1:
(1) Octanoyl-[acp] => [Lipoyl-carrier protein E2]-N6-octanoyl-L-lysine. Octanoyl-[acp] + Lipoyl-carrier protein E2 <=> [Lipoyl-carrier protein E2]-N6-octanoyl-L-lysine + Acyl-carrier protein (R12427, EC 2.3.1.181). Catalysed by lipoyl(octanoyl) transferase: lipB (NG819_16870).
(2) [Lipoyl-carrier protein E2]-N6-octanoyl-L-lysine => Enzyme N6-(dihydrolipoyl)lysine. [Lipoyl-carrier protein E2]-N6-octanoyl-L-lysine + [Fe-S] cluster scaffold protein carrying a [4Fe-4S]2+ cluster + 2 S-Adenosyl-L-methionine + 2 Reduced [2Fe-2S] ferredoxin + 8 H+ <=> Enzyme N6-(dihydrolipoyl)lysine + [Fe-S] cluster scaffold protein + 2 Hydrogen sulfide + 4 Fe2+ + 2 L-Methionine + 2 5'-Deoxyadenosine + 2 Oxidized [2Fe-2S] ferredoxin (R12423, EC 2.8.1.8). Catalysed by lipoyl synthase: lipA (NG819_01520).
(3) From the substrate of step 1: Octanoyl-[acp] => [Glycine cleavage system H]-N6-octanoyl-L-lysine. Octanoyl-[acp] + Glycine cleavage system H <=> [Glycine cleavage system H]-N6-octanoyl-L-lysine + Acyl-carrier protein (R12428, EC 2.3.1.181). Catalysed by lipoyl(octanoyl) transferase: lipB.
(4) [Glycine cleavage system H]-N6-octanoyl-L-lysine => Dihydrolipoylprotein. [Glycine cleavage system H]-N6-octanoyl-L-lysine + [Fe-S] cluster scaffold protein carrying a [4Fe-4S]2+ cluster + 2 S-Adenosyl-L-methionine + 2 Reduced [2Fe-2S] ferredoxin + 8 H+ <=> Dihydrolipoylprotein + [Fe-S] cluster scaffold protein + 2 Hydrogen sulfide + 4 Fe2+ + 2 L-Methionine + 2 5'-Deoxyadenosine + 2 Oxidized [2Fe-2S] ferredoxin (R12424, EC 2.8.1.8). Catalysed by lipoyl synthase: lipA.

Reaction sequence 2 (genes listed for only part of it):
(1) UMP <=> UDP. ATP + UMP <=> ADP + UDP (R00158, EC 2.7.4.22). Catalysed by uridylate kinase: pyrH (NG819_17995).
(2) UDP <=> UTP. ATP + UDP <=> ADP + UTP (R00156, EC 2.7.4.6). Catalysed by nucleoside-diphosphate kinase: ndk (NG819_12305).
(3) UTP => CTP. Reaction R00571 or R00573.
(4) CTP <=> CDP. ATP + CDP <=> ADP + CTP (R00570, EC 2.7.4.6). Catalysed by nucleoside-diphosphate kinase: ndk.

Reaction sequence 3 (genes listed for only part of it):
(1) IMP => N6-(1,2-Dicarboxyethyl)-AMP. GTP + IMP + L-Aspartate <=> GDP + Orthophosphate + N6-(1,2-Dicarboxyethyl)-AMP (R01135, EC 6.3.4.4). Catalysed by adenylosuccinate synthase: NG819_00915.
(2) N6-(1,2-Dicarboxyethyl)-AMP => AMP. Reaction R01083.
(3) AMP => ADP. Reaction R00127 or R00333.
(4) ADP => ATP. ATP + NDP <=> ADP + Nucleoside triphosphate (R00331, EC 2.7.4.6). Catalysed by nucleoside-diphosphate kinase: ndk.

Further reactions:
  (S)-4-Amino-5-oxopentanoate => 5-Aminolevulinate. 5-Aminolevulinate <=> (S)-4-Amino-5-oxopentanoate (R02272, EC 5.4.3.8). Catalysed by glutamate-1-semialdehyde 2,1-aminomutase: hemL (NG819_10470).
  Protoporphyrinogen IX => Protoporphyrin. Protoporphyrinogen IX + 3 Oxygen <=> Protoporphyrin + 3 Hydrogen peroxide (R03222, EC 1.3.3.4). Catalysed by protoporphyrinogen/coproporphyrinogen III oxidase: hemG (NG819_10430).
  5-Amino-6-(1-D-ribitylamino)uracil + L-3,4-Dihydroxybutan-2-one 4-phosphate => 6,7-Dimethyl-8-(D-ribityl)lumazine. 5-Amino-6-(1-D-ribitylamino)uracil + L-3,4-Dihydroxybutan-2-one 4-phosphate <=> 6,7-Dimethyl-8-(D-ribityl)lumazine + 2 H2O + Orthophosphate (R04457, EC 2.5.1.78). Catalysed by 6,7-dimethyl-8-ribityllumazine synthase: ribH (NG819_16430).
  Aminoimidazole ribotide => 4-Amino-2-methyl-5-(phosphooxymethyl)pyrimidine. Aminoimidazole ribotide + S-Adenosyl-L-methionine <=> 4-Amino-2-methyl-5-(phosphooxymethyl)pyrimidine + 5'-Deoxyadenosine + L-Methionine + Formate + CO (R03472, EC 4.1.99.17). Catalysed by phosphomethylpyrimidine synthase: thiC (NG819_11870).
  4-Amino-5-hydroxymethyl-2-methylpyrimidine diphosphate + 2-(2-Carboxy-4-methylthiazol-5-yl)ethyl phosphate => Thiamin monophosphate. 4-Amino-5-hydroxymethyl-2-methylpyrimidine diphosphate + 2-(2-Carboxy-4-methylthiazol-5-yl)ethyl phosphate <=> Thiamin monophosphate + Diphosphate + CO2 (R10712, EC 2.5.1.3). Catalysed by thiamine-phosphate pyrophosphorylase: thiE (NG819_10380).
  Coproporphyrinogen III => Coproporphyrin III. Coproporphyrinogen III + 3 Oxygen <=> Coproporphyrin III + 3 Hydrogen peroxide (R04178, EC 1.3.3.15). Catalysed by protoporphyrinogen/coproporphyrinogen III oxidase: hemG.
  L-Tryptophan => L-Formylkynurenine. L-Tryptophan + Oxygen <=> L-Formylkynurenine (R00678, EC 1.13.11.11). Catalysed by tryptophan 2,3-dioxygenase: kynA (NG819_17715).
  Nicotinate D-ribonucleotide => Deamino-NAD+. ATP + Nicotinate D-ribonucleotide <=> Diphosphate + Deamino-NAD+ (R03005, EC 2.7.7.18). Catalysed by nicotinate-nucleotide adenylyltransferase: nadD (NG819_12355).
  Dihydrofolate <=> Tetrahydrofolate. Tetrahydrofolate + NAD+ <=> Dihydrofolate + NADH + H+ (R00936, EC 1.5.1.3). Catalysed by dihydrofolate reductase: NG819_09215.
  Dihydrofolate <=> Tetrahydrofolate. Tetrahydrofolate + NADP+ <=> Dihydrofolate + NADPH + H+ (R00939, EC 1.5.1.3). Catalysed by dihydrofolate reductase: NG819_09215.
  D-Glucose 1-phosphate => UDP-glucose. UTP + D-Glucose 1-phosphate <=> Diphosphate + UDP-glucose (R00289, EC 2.7.7.9). Catalysed by UTP--glucose-1-phosphate uridylyltransferase: galU (NG819_07790), galU (NG819_10035).
  Pantetheine 4'-phosphate => Dephospho-CoA. ATP + Pantetheine 4'-phosphate <=> Diphosphate + Dephospho-CoA (R03035, EC 2.7.7.3). Catalysed by pantetheine-phosphate adenylyltransferase: coaD (NG819_11790).
  Dephospho-CoA => CoA. ATP + Dephospho-CoA <=> ADP + CoA (R00130, EC 2.7.1.24). Catalysed by dephospho-CoA kinase: coaE (NG819_14065).
  Precursor Z => Molybdopterin. Precursor Z + 2 Thiocarboxy-[sulfur-carrier protein] <=> Molybdopterin + 2 Sulfur-carrier protein (R09395, EC 2.8.1.12). Catalysed by molybdopterin synthase catalytic subunit: NG819_17650.
  Tetrahydrofolate => 5,10-Methylenetetrahydrofolate. 5,10-Methylenetetrahydrofolate + Glycine + H2O <=> Tetrahydrofolate + L-Serine (R00945, EC 2.1.2.1). Catalysed by glycine hydroxymethyltransferase: NG819_01510.
  Chorismate => 4-Amino-4-deoxychorismate. Chorismate + L-Glutamine <=> 4-Amino-4-deoxychorismate + L-Glutamate (R01716, EC 2.6.1.85). Catalysed by para-aminobenzoate synthetase: pabB (NG819_05085).
  Heme O => Heme A. Heme O + H2O + 2 Acceptor <=> Heme A + 2 Reduced acceptor (R07412, EC 1.17.99.9). Catalysed by heme a synthase: NG819_13905.
  GTP => 7,8-Dihydroneopterin 3'-triphosphate. GTP + H2O <=> 7,8-Dihydroneopterin 3'-triphosphate + Formate (R00424, EC 3.5.4.16). Catalysed by GTP cyclohydrolase IA: folE (NG819_02330).
  4-Methyl-5-(2-phosphooxyethyl)thiazole + 4-Amino-5-hydroxymethyl-2-methylpyrimidine diphosphate => Thiamin monophosphate. 4-Amino-5-hydroxymethyl-2-methylpyrimidine diphosphate + 4-Methyl-5-(2-phosphooxyethyl)thiazole <=> Diphosphate + Thiamin monophosphate (R03223, EC 2.5.1.3). Catalysed by thiamine-phosphate pyrophosphorylase: thiE.
  Dihydrofolate <=> Folate. Dihydrofolate + NAD+ <=> Folate + NADH + H+ (R02235, EC 1.5.1.3). Catalysed by dihydrofolate reductase: NG819_09215.
  Folate => Tetrahydrofolate. Tetrahydrofolate + 2 NAD+ <=> Folate + 2 NADH + 2 H+ (R00937, EC 1.5.1.3). Catalysed by dihydrofolate reductase: NG819_09215.
  Folate => Tetrahydrofolate. Tetrahydrofolate + 2 NADP+ <=> Folate + 2 NADPH + 2 H+ (R00940, EC 1.5.1.3). Catalysed by dihydrofolate reductase: NG819_09215.
  Dihydrofolate <=> Folate. Dihydrofolate + NADP+ <=> Folate + NADPH + H+ (R02236, EC 1.5.1.3). Catalysed by dihydrofolate reductase: NG819_09215.
  Thiamine => 5-(2-Hydroxyethyl)-4-methylthiazole + 4-Amino-5-hydroxymethyl-2-methylpyrimidine. Thiamine + H2O <=> 4-Amino-5-hydroxymethyl-2-methylpyrimidine + 5-(2-Hydroxyethyl)-4-methylthiazole + H+ (R02133, EC 3.5.99.2). Catalysed by thiaminase (transcriptional activator TenA): NG819_14720.
  7,8-Dihydrobiopterin => Tetrahydrobiopterin. Tetrahydrobiopterin + NADP+ <=> 7,8-Dihydrobiopterin + NADPH + H+ (R11765, EC 1.5.1.3). Catalysed by dihydrofolate reductase: NG819_09215.

This pathway is Biosynthesis of cofactors - Pseudarthrobacter sp. Fe7.
KEGG pathway psfe01240
Class: Pathway map

Modules complete in this genome:
  Lipoic acid biosynthesis, plants and bacteria, octanoyl-ACP => dihydrolipoyl-E2/H (M00881)
